One subsystem of SRR9206141.asm1 (Gibbons-Lab/2021_microbiome_course_data), a genome-scale metabolic model of an organism or community that the file does not name: 17 reactions and 20 genes.
The model file names no subsystems; reactions are grouped by the subsystem or pathway that their identifiers have in BiGG, VMH, KEGG or MetaCyc, so a group may be only a fragment of its pathway.

1. AAAN
   Acetaldehyde + Acetyl-CoA + H+ + Nicotinamide adenine dinucleotide - reduced <=> S-acetoin + Coenzyme A + Nicotinamide adenine dinucleotide  (cytosol)
   Genes: k141_130_75 and k141_64_28

2. Alcohol dehydrogenase (butanol) NADP depnedent, EC 1.1.1.-, 1.1.1.1, 1.1.1.188, 1.1.1.2, 1.1.1.21
   Butanol + Nicotinamide adenine dinucleotide phosphate => Butanal + H+ + Nicotinamide adenine dinucleotide phosphate - reduced  (cytosol)
   Genes: k141_103_31

3. Butanol synthase, EC 1.1.1.-
   Butanal + H+ + Nicotinamide adenine dinucleotide - reduced <=> 1-Butanol + Nicotinamide adenine dinucleotide  (cytosol)
   Genes: k141_103_31 or k141_145_38 or k141_59_113 or k141_92_35 or k141_9_42

4. Butanol synthase (NADPH), EC 1.1.1.-, 1.1.1.1, 1.1.1.188, 1.1.1.2, 1.1.1.21
   Butanal + H+ + Nicotinamide adenine dinucleotide phosphate - reduced => 1-Butanol + Nicotinamide adenine dinucleotide phosphate  (cytosol)
   Genes: k141_103_31

5. 3-HYDROXYBUTYRATE-DEHYDROGENASE-RXN, EC 1.1.1.30
   (R)-3-Hydroxybutanoate + Nicotinamide adenine dinucleotide <=> Acetoacetate + H+ + Nicotinamide adenine dinucleotide - reduced  (cytosol)
   Genes: k141_112_9 or k141_130_123

6. R R  butanediol dehydrogenase, EC 1.1.1.4
   R R 2 3 Butanediol + Nicotinamide adenine dinucleotide <=> R Acetoin + H+ + Nicotinamide adenine dinucleotide - reduced  (cytosol)
   Genes: k141_30_97 or k141_56_102 or k141_66_47 or k141_92_13

7. Acetoin dehydrogenase, EC 1.1.1.303
   R Acetoin + Nicotinamide adenine dinucleotide => Diacetyl + H+ + Nicotinamide adenine dinucleotide - reduced  (cytosol)
   Genes: k141_112_9

8. ACTD_1
   Diacetyl + Nicotinamide adenine dinucleotide - reduced + H+ => R Acetoin + Nicotinamide adenine dinucleotide  (cytosol)
   Genes: k141_103_17

9. Acetoin dehydrogenase
   R Acetoin + Nicotinamide adenine dinucleotide phosphate => Diacetyl + H+ + Nicotinamide adenine dinucleotide phosphate - reduced  (cytosol)
   Genes: k141_112_9

10. SAOR
   Diacetyl + Nicotinamide adenine dinucleotide - reduced + H+ => S-acetoin + Nicotinamide adenine dinucleotide  (cytosol)
   Genes: k141_103_17

11. Butyrate kinase, EC 2.7.2.7
   ATP + Butyrate (n-C4:0) <=> ADP + Butanoyl phosphate  (cytosol)
   Genes: k141_83_34

12. Phosphate butyryltransferase, EC 2.3.1.19
   Butanoyl-CoA + Phosphate <=> Butanoyl phosphate + Coenzyme A  (cytosol)
   Genes: k141_56_28 or k141_83_33

13. HCO3 equilibration reaction, EC 4.2.1.1
   CO2 + H2O <=> H+ + Bicarbonate  (cytosol)
   Genes: k141_130_59 or k141_65_180 (can also be spontaneous)

14. T2ECR
   Crotonoyl-CoA + H+ + Nicotinamide adenine dinucleotide phosphate - reduced => Butanoyl-CoA + Nicotinamide adenine dinucleotide phosphate  (cytosol)
   Genes: k141_65_278

15. BNOCA
   Butanoyl-CoA + H+ + Nicotinamide adenine dinucleotide phosphate - reduced => Butanal + Coenzyme A + Nicotinamide adenine dinucleotide phosphate  (cytosol)
   Genes: k141_103_31

16. Butyryl-coA reductase (NADH), EC 1.2.1.10, 1.2.1.57, 1.2.1.87
   Butanoyl-CoA + H+ + Nicotinamide adenine dinucleotide - reduced => Butanal + Coenzyme A + Nicotinamide adenine dinucleotide  (cytosol)
   Genes: k141_103_31

17. VACOAI_2
   4 H+ + Vinylacetyl-CoA <=> Crotonyl-CoA  (cytosol)

Subsystem: Butanoate metabolism